Glutathione metabolism in Enterococcus faecium VRE 84
Subsystem of AGORA2 Enterococcus faecium VRE 84, a genome-scale metabolic model of Enterococcus faecium VRE 84, version 2.01. It holds 4 reactions and 5 genes.

reaction | equation | compartment | EC | gene rule | PMID
Alanyl Aminopeptidase (Cys-Gly) | L-cysteinylglycine + Water => L-cysteine + Glycine | cytosol | 3.4.11.1, 3.4.11.2, 3.4.11.23, 3.4.13.-, 3.4.13.18 | SMG_RS08120 or SMG_RS07590 or SMG_RS09720 | -
Gamma-Glutamylcysteine Synthetase | ATP + L-cysteine + L-glutamate => ADP + gamma-L-Glutamyl-L-cysteine + proton + hydrogenphosphate | cytosol | 6.3.2.2 | SMG_RS04615 | -
Glutathione Synthetase | ATP + gamma-L-Glutamyl-L-cysteine + Glycine => ADP + Reduced glutathione + proton + hydrogenphosphate | cytosol | 6.3.2.3 | SMG_RS04615 | -
glutathione disulfide reductase | 2 Reduced glutathione + Nicotinamide adenine dinucleotide phosphate <=> Oxidized glutathione + proton + Nicotinamide adenine dinucleotide phosphate - reduced | cytosol | 1.8.1.7 | SMG_RS17230 | -

Genes: SMG_RS08120, SMG_RS07590, SMG_RS09720, SMG_RS04615, SMG_RS17230